# Base excision repair - Salmonella bongori N268-08
KEGG pathway sbz03410
Organism: Salmonella bongori N268-08 (Prokaryotes > Bacteria > Enterobacteria > Salmonella)
Genes are placed on KEGG's reference pathway by orthology. The organism may not use every step.
Class: Genetic Information Processing > Replication and repair

Genes
A464_1257: Exodeoxyribonuclease III [K01142; EC 3.1.11.2]
A464_2332: Endonuclease IV [K01151; EC 3.1.21.2]
A464_3725: DNA-3-methyladenine glycosylase [K01246; EC 3.2.2.20]
A464_2252: DNA-3-methyladenine glycosylase II [K01247; EC 3.2.2.21]
A464_2554: DNA ligase [K01972; EC 6.5.1.2]
A464_3816: DNA ligase LigB [K01972; EC 6.5.1.2]
A464_4049: DNA polymerase I [K02335; EC 2.7.7.7]
A464_3132: A/G-specific adenine glycosylase [K03575; EC 3.2.2.31]
A464_2705: Uracil-DNA glycosylase family 1 [K03648; EC 3.2.2.27]
A464_3248: G:T/U mismatch-specific uracil/thymineDNA-glycosylase [K03649; EC 3.2.2.28]
A464_696: Endonuclease VIII [K05522; EC 3.2.2.-, 4.2.99.18]
A464_3052: Single-stranded-DNA-specific exonuclease RecJ [K07462; EC 3.1.-.-]
A464_3803: Formamidopyrimidine-DNA glycosylase [K10563; EC 3.2.2.23, 4.2.99.18]
A464_1469: Endonuclease III [K10773; EC 3.2.2.-, 4.2.99.18]
